Carbon metabolism - Thermochaetoides thermophila
KEGG pathway cthr01200
Organism: Thermochaetoides thermophila (Eukaryotes > Fungi > Ascomycetes > Sordariomycetes)
Derived from the reference map by orthology, which does not show that the pathway is active here.
Class: Pathway map

Carbon metabolism is the most basic aspect of life. This map presents an overall view of central carbon metabolism, where the number of carbons is shown for each compound denoted by a circle, excluding a cofactor (CoA, CoM, THF, or THMPT) that is replaced by an asterisk. The map contains carbon utilization pathways of glycolysis (map00010), pentose phosphate pathway (map00030), and citrate cycle (map00020), and six known carbon fixation pathways (map00710 and map00720) as well as some pathways of methane metabolism (map00680). The six carbon fixation pathways are: (1) reductive pentose phosphate cycle (Calvin cycle) in plants and cyanobacteria that perform oxygenic photosynthesis, (2) reductive citrate cycle in photosynthetic green sulfur bacteria and some chemolithoautotrophs, (3) 3-hydroxypropionate bi-cycle in photosynthetic green nonsulfur bacteria, two variants of 4-hydroxybutyrate pathways in Crenarchaeota called (4) hydroxypropionate-hydroxybutyrate cycle and (5) dicarboxylate-hydroxybutyrate cycle, and (6) reductive acetyl-CoA pathway in methanogenic bacteria.

## Pentose phosphate pathway (Pentose phosphate cycle) (module M00004, complete in this genome)
Step 1: beta-D-Glucose 6-phosphate => D-Glucono-1,5-lactone 6-phosphate. beta-D-Glucose 6-phosphate + NADP+ <=> D-Glucono-1,5-lactone 6-phosphate + NADPH + H+ (R02736, EC 1.1.1.363, 1.1.1.49). Catalysed by glucose-6-phosphate 1-dehydrogenase: CTHT_0057650. Alternatively: beta-D-Glucose 6-phosphate + NAD+ <=> D-Glucono-1,5-lactone 6-phosphate + NADH + H+ (R10907, EC 1.1.1.363). Catalysed by glucose-6-phosphate 1-dehydrogenase: CTHT_0057650.
Step 2: D-Glucono-1,5-lactone 6-phosphate => 6-Phospho-D-gluconate. D-Glucono-1,5-lactone 6-phosphate + H2O <=> 6-Phospho-D-gluconate (R02035, EC 3.1.1.31). Catalysed by 6-phosphogluconolactonase: CTHT_0025400.
Step 3: 6-Phospho-D-gluconate => D-Ribulose 5-phosphate. 6-Phospho-D-gluconate + NADP+ <=> D-Ribulose 5-phosphate + CO2 + NADPH + H+ (R01528, EC 1.1.1.44). Catalysed by 6-phosphogluconate dehydrogenase: CTHT_0060270. Alternatively: 6-Phospho-D-gluconate + NAD+ <=> D-Ribulose 5-phosphate + CO2 + NADH + H+ (R10221, EC 1.1.1.343). Catalysed by 6-phosphogluconate dehydrogenase: CTHT_0060270.
Step 4: D-Ribulose 5-phosphate <=> D-Xylulose 5-phosphate (R01529, EC 5.1.3.1). Catalysed by ribulose-phosphate 3-epimerase: CTHT_0003090.
Step 5: From the product of step 3: D-Ribulose 5-phosphate <=> D-Ribose 5-phosphate. D-Ribose 5-phosphate <=> D-Ribulose 5-phosphate (R01056, EC 5.3.1.6). Catalysed by ribose 5-phosphate isomerase A: CTHT_0031680.
Step 6: D-Ribose 5-phosphate + D-Xylulose 5-phosphate <=> Sedoheptulose 7-phosphate + D-Glyceraldehyde 3-phosphate. Sedoheptulose 7-phosphate + D-Glyceraldehyde 3-phosphate <=> D-Ribose 5-phosphate + D-Xylulose 5-phosphate (R01641, EC 2.2.1.1). Catalysed by transketolase: CTHT_0066780.
Step 7: Sedoheptulose 7-phosphate + D-Glyceraldehyde 3-phosphate <=> D-Erythrose 4-phosphate + D-Fructose 6-phosphate (R08575, EC 2.2.1.2). Catalysed by transaldolase: CTHT_0013420.
Step 8: D-Erythrose 4-phosphate + D-Xylulose 5-phosphate <=> D-Fructose 6-phosphate + D-Glyceraldehyde 3-phosphate. D-Fructose 6-phosphate + D-Glyceraldehyde 3-phosphate <=> D-Erythrose 4-phosphate + D-Xylulose 5-phosphate (R01067, EC 2.2.1.1). Catalysed by transketolase: CTHT_0066780.
Step 9: D-Fructose 6-phosphate <=> alpha-D-Glucose 6-phosphate. alpha-D-Glucose 6-phosphate <=> D-Fructose 6-phosphate (R13199, EC 5.3.1.9). Catalysed by glucose-6-phosphate isomerase: CTHT_0035120.
Step 10: alpha-D-Glucose 6-phosphate <=> beta-D-Glucose 6-phosphate (R02739, EC 5.3.1.9). Catalysed by glucose-6-phosphate isomerase: CTHT_0035120.

## Glycolysis (Embden-Meyerhof pathway), glucose => pyruvate (module M00001, complete in this genome)
Step 1: alpha-D-Glucose => alpha-D-Glucose 6-phosphate. ATP + alpha-D-Glucose <=> ADP + alpha-D-Glucose 6-phosphate (R01786, EC 2.7.1.1). Catalysed by hexokinase: CTHT_0014980, CTHT_0041180, CTHT_0057190.
Step 2: alpha-D-Glucose 6-phosphate <=> D-Fructose 6-phosphate. Reaction R13199 (CTHT_0035120), as in step 9 of module M00004.
Step 3: D-Fructose 6-phosphate => D-Fructose 1,6-bisphosphate. ATP + D-Fructose 6-phosphate <=> ADP + D-Fructose 1,6-bisphosphate (R00756, EC 2.7.1.11). Catalysed by 6-phosphofructokinase 1: CTHT_0014530.
Step 4: D-Fructose 1,6-bisphosphate <=> Glycerone phosphate + D-Glyceraldehyde 3-phosphate (R01068, EC 4.1.2.13). Catalysed by fructose-bisphosphate aldolase, class II: CTHT_0034890, CTHT_0050360.
Step 5: Glycerone phosphate <=> D-Glyceraldehyde 3-phosphate. D-Glyceraldehyde 3-phosphate <=> Glycerone phosphate (R01015, EC 5.3.1.1). Catalysed by triosephosphate isomerase (TIM): CTHT_0025650.
Step 6: D-Glyceraldehyde 3-phosphate <=> 3-Phospho-D-glyceroyl phosphate. D-Glyceraldehyde 3-phosphate + Orthophosphate + NAD+ <=> 3-Phospho-D-glyceroyl phosphate + NADH + H+ (R01061, EC 1.2.1.12). Catalysed by glyceraldehyde 3-phosphate dehydrogenase (phosphorylating): CTHT_0004880.
Step 7: 3-Phospho-D-glyceroyl phosphate <=> 3-Phospho-D-glycerate. ATP + 3-Phospho-D-glycerate <=> ADP + 3-Phospho-D-glyceroyl phosphate (R01512, EC 2.7.2.3). Catalysed by phosphoglycerate kinase: CTHT_0037370.
Step 8: 3-Phospho-D-glycerate <=> 2-Phospho-D-glycerate. 2-Phospho-D-glycerate <=> 3-Phospho-D-glycerate (R01518, EC 5.4.2.12). Catalysed by 2,3-bisphosphoglycerate-independent phosphoglycerate mutase: CTHT_0016420.
Step 9: 2-Phospho-D-glycerate <=> Phosphoenolpyruvate. 2-Phospho-D-glycerate <=> Phosphoenolpyruvate + H2O (R00658, EC 4.2.1.11). Catalysed by enolase 1/2/3: CTHT_0067300.
Step 10: Phosphoenolpyruvate => Pyruvate. ATP + Pyruvate <=> ADP + Phosphoenolpyruvate (R00200, EC 2.7.1.40). Catalysed by pyruvate kinase: CTHT_0017880.

## Citrate cycle (TCA cycle, Krebs cycle) (module M00009, complete in this genome)
Step 1: Acetyl-CoA + Oxaloacetate <=> Citrate. Citrate + CoA <=> Acetyl-CoA + H2O + Oxaloacetate (R00351, EC 2.3.3.1). Catalysed by citrate synthase: CTHT_0008530, CTHT_0010810.
Step 2: Citrate => Isocitrate. Citrate <=> cis-Aconitate + H2O (R01325, EC 4.2.1.3). Catalysed by aconitate hydratase: CTHT_0048840. Then: Isocitrate <=> cis-Aconitate + H2O (R01900, EC 4.2.1.3). Catalysed by aconitate hydratase: CTHT_0048840. Alternatively: Citrate <=> Isocitrate (R01324, EC 4.2.1.3). Catalysed by aconitate hydratase: CTHT_0048840.
Step 3: Isocitrate => 2-Oxoglutarate. Isocitrate + NADP+ <=> Oxalosuccinate + NADPH + H+ (R01899, EC 1.1.1.42). Catalysed by isocitrate dehydrogenase: CTHT_0046180. Then: Oxalosuccinate <=> 2-Oxoglutarate + CO2 (R00268, EC 1.1.1.42). Catalysed by isocitrate dehydrogenase: CTHT_0046180. Alternatively: Isocitrate + NADP+ <=> 2-Oxoglutarate + CO2 + NADPH + H+ (R00267, EC 1.1.1.42). Catalysed by isocitrate dehydrogenase: CTHT_0046180. Alternatively: Isocitrate + NAD+ <=> 2-Oxoglutarate + CO2 + NADH + H+ (R00709, EC 1.1.1.41). Catalysed by isocitrate dehydrogenase (NAD+): CTHT_0033640, CTHT_0055800.
Step 4: 2-Oxoglutarate + Enzyme N6-(lipoyl)lysine => [Dihydrolipoyllysine-residue succinyltransferase] S-succinyldihydrolipoyllysine. 2-Oxoglutarate + Thiamin diphosphate <=> 3-Carboxy-1-hydroxypropyl-ThPP + CO2 (R00621, EC 1.2.4.2). Catalysed by 2-oxoglutarate dehydrogenase E1 component: CTHT_0001270. Then: 3-Carboxy-1-hydroxypropyl-ThPP + Enzyme N6-(lipoyl)lysine <=> [Dihydrolipoyllysine-residue succinyltransferase] S-succinyldihydrolipoyllysine + Thiamin diphosphate (R03316, EC 1.2.4.2). Catalysed by 2-oxoglutarate dehydrogenase E1 component: CTHT_0001270. Alternatively: 2-Oxoglutarate + Enzyme N6-(lipoyl)lysine <=> [Dihydrolipoyllysine-residue succinyltransferase] S-succinyldihydrolipoyllysine + CO2 (R01700, EC 1.2.4.2). Catalysed by 2-oxoglutarate dehydrogenase E1 component: CTHT_0001270.
Step 5: [Dihydrolipoyllysine-residue succinyltransferase] S-succinyldihydrolipoyllysine => Succinyl-CoA + Enzyme N6-(dihydrolipoyl)lysine. Succinyl-CoA + Enzyme N6-(dihydrolipoyl)lysine <=> CoA + [Dihydrolipoyllysine-residue succinyltransferase] S-succinyldihydrolipoyllysine (R02570, EC 2.3.1.61). Catalysed by 2-oxoglutarate dehydrogenase E2 component (dihydrolipoamide succinyltransferase): CTHT_0048180.
Step 6: Enzyme N6-(dihydrolipoyl)lysine => Enzyme N6-(lipoyl)lysine. Enzyme N6-(dihydrolipoyl)lysine + NAD+ <=> Enzyme N6-(lipoyl)lysine + NADH + H+ (R07618, EC 1.8.1.4). Catalysed by dihydrolipoyl dehydrogenase: CTHT_0048590.
Step 7: Succinyl-CoA <=> Succinate. GTP + Succinate + CoA <=> GDP + Orthophosphate + Succinyl-CoA (R00432, EC 6.2.1.4). Catalysed by succinyl-CoA synthetase alpha subunit: CTHT_0068800; succinyl-CoA synthetase beta subunit: CTHT_0005390. Alternatively: ITP + Succinate + CoA <=> IDP + Orthophosphate + Succinyl-CoA (R00727, EC 6.2.1.4). Catalysed by succinyl-CoA synthetase alpha subunit: CTHT_0068800; succinyl-CoA synthetase beta subunit: CTHT_0005390.
Step 8: Succinate <=> Fumarate. Quinone + Succinate <=> Hydroquinone + Fumarate (R02164, EC 1.3.5.1). Catalysed by succinate dehydrogenase (ubiquinone) flavoprotein subunit: CTHT_0057970; succinate dehydrogenase (ubiquinone) iron-sulfur subunit: CTHT_0054850; succinate dehydrogenase (ubiquinone) cytochrome b560 subunit: CTHT_0027650; succinate dehydrogenase (ubiquinone) membrane anchor subunit: CTHT_0059080.
Step 9: Fumarate <=> (S)-Malate. (S)-Malate <=> Fumarate + H2O (R01082, EC 4.2.1.2). Catalysed by fumarate hydratase, class II: CTHT_0012530.
Step 10: (S)-Malate <=> Oxaloacetate. (S)-Malate + NAD+ <=> Oxaloacetate + NADH + H+ (R00342, EC 1.1.1.37). Catalysed by malate dehydrogenase: CTHT_0032190, CTHT_0070260.

## Glyoxylate cycle (module M00012, complete in this genome)
Step 1: Acetyl-CoA + Oxaloacetate <=> Citrate. Reaction R00351 (CTHT_0008530, CTHT_0010810), as in step 1 of module M00009.
Step 2: Citrate => cis-Aconitate. Reaction R01325 (CTHT_0048840), as in step 2 of module M00009.
Step 3: cis-Aconitate => Isocitrate. Reaction R01900 (CTHT_0048840), as in step 2 of module M00009.
Step 4: Isocitrate => Glyoxylate. Isocitrate <=> Succinate + Glyoxylate (R00479, EC 4.1.3.1). Catalysed by isocitrate/methylisocitrate lyase: CTHT_0010800, CTHT_0062350.
Step 5: Acetyl-CoA + Glyoxylate <=> (S)-Malate. (S)-Malate + CoA <=> Acetyl-CoA + H2O + Glyoxylate (R00472, EC 2.3.3.9). Catalysed by malate synthase: CTHT_0012510.
Step 6: (S)-Malate <=> Oxaloacetate. Reaction R00342 (CTHT_0032190, CTHT_0070260), as in step 10 of module M00009.

## Glycine cleavage system (module M00621, complete in this genome)
Step 1: Glycine + Lipoylprotein <=> [Protein]-S8-aminomethyldihydrolipoyllysine + CO2 (R03425, EC 1.4.4.2). Catalysed by glycine cleavage system P protein (glycine dehydrogenase): CTHT_0010930.
Step 2: [Protein]-S8-aminomethyldihydrolipoyllysine + Tetrahydrofolate <=> Dihydrolipoylprotein + 5,10-Methylenetetrahydrofolate + Ammonia (R04125, EC 2.1.2.10). Catalysed by glycine cleavage system T protein (aminomethyltransferase): CTHT_0009890.
Step 3: Dihydrolipoylprotein => Lipoylprotein. Dihydrolipoylprotein + NAD+ <=> Lipoylprotein + NADH + H+ (R03815, EC 1.8.1.4). Catalysed by dihydrolipoyl dehydrogenase: CTHT_0048590.
Step 4: From the substrate of step 2: Glycine + Tetrahydrofolate => Ammonia + 5,10-Methylenetetrahydrofolate. Glycine + Tetrahydrofolate + NAD+ <=> 5,10-Methylenetetrahydrofolate + Ammonia + CO2 + NADH + H+ (R01221, EC 1.4.1.27). Catalysed by glycine cleavage system P protein (glycine dehydrogenase): CTHT_0010930; dihydrolipoyl dehydrogenase: CTHT_0048590; glycine cleavage system T protein (aminomethyltransferase): CTHT_0009890; glycine cleavage system H protein: CTHT_0027810.

## Serine biosynthesis, glycerate-3P => serine (module M00020, complete in this genome)
Step 1: 3-Phospho-D-glycerate => 3-Phosphonooxypyruvate. 3-Phospho-D-glycerate + NAD+ <=> 3-Phosphonooxypyruvate + NADH + H+ (R01513, EC 1.1.1.95). Catalysed by D-3-phosphoglycerate dehydrogenase / 2-oxoglutarate reductase: CTHT_0028080, CTHT_0043210.
Step 2: 3-Phosphonooxypyruvate => O-Phospho-L-serine. O-Phospho-L-serine + 2-Oxoglutarate <=> 3-Phosphonooxypyruvate + L-Glutamate (R04173, EC 2.6.1.52). Catalysed by phosphoserine aminotransferase: CTHT_0028130.
Step 3: O-Phospho-L-serine => L-Serine. O-Phospho-L-serine + H2O <=> L-Serine + Orthophosphate (R00582, EC 3.1.3.3). Catalysed by phosphoserine phosphatase: CTHT_0012220.

## Reductive pentose phosphate cycle (Calvin cycle) (module M00165, partly present)
Step 1: CO2 + D-Ribulose 1,5-bisphosphate => 3-Phospho-D-glycerate. Reaction R00024. No gene is listed for this step.
Step 2: 3-Phospho-D-glycerate <=> 3-Phospho-D-glyceroyl phosphate. Reaction R01512 (CTHT_0037370), as in step 7 of module M00001.
Step 3: 3-Phospho-D-glyceroyl phosphate <=> D-Glyceraldehyde 3-phosphate. Reaction R01061 (CTHT_0004880), as in step 6 of module M00001.
Step 4: D-Glyceraldehyde 3-phosphate <=> Glycerone phosphate. Reaction R01015 (CTHT_0025650), as in step 5 of module M00001.
Step 5: D-Glyceraldehyde 3-phosphate + Glycerone phosphate <=> D-Fructose 1,6-bisphosphate. Reaction R01068 (CTHT_0034890, CTHT_0050360), as in step 4 of module M00001.
Step 6: D-Fructose 1,6-bisphosphate => D-Fructose 6-phosphate. D-Fructose 1,6-bisphosphate + H2O <=> D-Fructose 6-phosphate + Orthophosphate (R00762, EC 3.1.3.11). Catalysed by fructose-1,6-bisphosphatase I: CTHT_0042460.
Step 7: D-Fructose 6-phosphate + D-Glyceraldehyde 3-phosphate <=> D-Erythrose 4-phosphate + D-Xylulose 5-phosphate. Reaction R01067 (CTHT_0066780), as in step 8 of module M00004.
Step 8: D-Erythrose 4-phosphate + Glycerone phosphate => Sedoheptulose 1,7-bisphosphate. Sedoheptulose 1,7-bisphosphate <=> Glycerone phosphate + D-Erythrose 4-phosphate (R01829, EC 4.1.2.13). Catalysed by fructose-bisphosphate aldolase, class II: CTHT_0034890, CTHT_0050360.
Step 9: From the product of step 7: D-Erythrose 4-phosphate + D-Fructose 6-phosphate <=> Sedoheptulose 7-phosphate + D-Glyceraldehyde 3-phosphate. Reaction R08575 (CTHT_0013420), as in step 7 of module M00004.
Step 10: From the product of step 8: Sedoheptulose 1,7-bisphosphate => Sedoheptulose 7-phosphate. Reaction R01845. No gene is listed for this step.
Step 11: Sedoheptulose 7-phosphate + D-Glyceraldehyde 3-phosphate <=> D-Ribose 5-phosphate + D-Xylulose 5-phosphate. Reaction R01641 (CTHT_0066780), as in step 6 of module M00004.
Step 12: D-Ribose 5-phosphate <=> D-Ribulose 5-phosphate. Reaction R01056 (CTHT_0031680), as in step 5 of module M00004.
Step 13: From the product of step 11: D-Xylulose 5-phosphate <=> D-Ribulose 5-phosphate. Reaction R01529 (CTHT_0003090), as in step 4 of module M00004.
Step 14: D-Ribulose 5-phosphate => D-Ribulose 1,5-bisphosphate. Reaction R01523. No gene is listed for this step.

## Photorespiration (module M00532, partly present)
Step 1: D-Ribulose 1,5-bisphosphate => 2-Phosphoglycolate + 3-Phospho-D-glycerate. Reaction R03140. No gene is listed for this step.
Step 2: 2-Phosphoglycolate => Glycolate. Reaction R01334. No gene is listed for this step.
Step 3: Glycolate + Oxygen => Glyoxylate + Hydrogen peroxide. Reaction R00475. No gene is listed for this step.
Step 4: Hydrogen peroxide => Oxygen. 2 Hydrogen peroxide <=> Oxygen + 2 H2O (R00009, EC 1.11.1.6). Catalysed by catalase: CTHT_0021320, CTHT_0024820, CTHT_0030860.
Step 5: From the product of step 3: Glyoxylate + L-Glutamate => 2-Oxoglutarate + Glycine. Glycine + 2-Oxoglutarate <=> Glyoxylate + L-Glutamate (R00372, EC 2.6.1.44). Catalysed by alanine-glyoxylate transaminase / serine-glyoxylate transaminase / serine-pyruvate transaminase: CTHT_0002380.
  Alternative to step 5: Glyoxylate => Glycine. L-Alanine + Glyoxylate <=> Pyruvate + Glycine (R00369, EC 2.6.1.44). Catalysed by alanine-glyoxylate transaminase / serine-glyoxylate transaminase / serine-pyruvate transaminase: CTHT_0002380.
Step 6: Glycine => L-Serine. 5,10-Methylenetetrahydrofolate + Glycine + H2O <=> Tetrahydrofolate + L-Serine (R00945, EC 2.1.2.1). Catalysed by glycine hydroxymethyltransferase: CTHT_0016310, CTHT_0047070.
Step 7: L-Serine + Glyoxylate <=> Hydroxypyruvate + Glycine (R00588, EC 2.6.1.45). Catalysed by alanine-glyoxylate transaminase / serine-glyoxylate transaminase / serine-pyruvate transaminase: CTHT_0002380.
Step 8: Hydroxypyruvate => D-Glycerate. Reaction R01388 or R01392. No gene is listed for this step.
Step 9: D-Glycerate => 3-Phospho-D-glycerate. Reaction R01514. No gene is listed for this step.
Step 10: From the product of step 7: Glycine => Ammonia. Reaction R01221 (CTHT_0010930, CTHT_0048590, CTHT_0009890, CTHT_0027810), as in step 4 of module M00621.

## Malonate semialdehyde pathway, propanoyl-CoA => acetyl-CoA (module M00013, partly present)
Step 1: Propanoyl-CoA => Propenoyl-CoA. Reaction R04432 or R12356. No gene is listed for this step.
Step 2: Propenoyl-CoA => 3-Hydroxypropionyl-CoA. 3-Hydroxypropionyl-CoA <=> Propenoyl-CoA + H2O (R03045, EC 4.2.1.17, 4.2.1.-). Catalysed by enoyl-CoA hydratase: CTHT_0070770; multifunctional beta-oxidation protein: CTHT_0039010.
Step 3: 3-Hydroxypropionyl-CoA => 3-Hydroxypropanoate. 3-Hydroxypropanoate + CoA <=> 3-Hydroxypropionyl-CoA + H2O (R03158, EC 3.1.2.4). Catalysed by 3-hydroxyisobutyryl-CoA hydrolase: CTHT_0061360.
Step 4: 3-Hydroxypropanoate => 3-Oxopropanoate. 3-Hydroxypropanoate + NAD+ <=> 3-Oxopropanoate + NADH + H+ (R01608, EC 1.1.1.59). Catalysed by 3-hydroxyisobutyrate/3-hydroxypropionate dehydrogenase: CTHT_0036890.
Step 5: 3-Oxopropanoate => Acetyl-CoA. 3-Oxopropanoate + CoA + NAD+ <=> Acetyl-CoA + CO2 + NADH + H+ (R00705, EC 1.2.1.18, 1.2.1.27). Catalysed by malonate-semialdehyde dehydrogenase (acetylating) / methylmalonate-semialdehyde dehydrogenase: CTHT_0053600. Alternatively: 3-Oxopropanoate + CoA + NADP+ <=> Acetyl-CoA + CO2 + NADPH + H+ (R00706, EC 1.2.1.18). Catalysed by malonate-semialdehyde dehydrogenase (acetylating) / methylmalonate-semialdehyde dehydrogenase: CTHT_0053600.

## C4-dicarboxylic acid cycle, phosphoenolpyruvate carboxykinase type (module M00170, partly present)
Step 1: Phosphoenolpyruvate => Oxaloacetate. Reaction R00345. No gene is listed for this step.
Step 2: Oxaloacetate <=> L-Aspartate. L-Aspartate + 2-Oxoglutarate <=> Oxaloacetate + L-Glutamate (R00355, EC 2.6.1.1). Catalysed by aspartate aminotransferase, cytoplasmic: CTHT_0031520; aspartate aminotransferase, mitochondrial: CTHT_0000600.
Step 3: L-Aspartate <=> Oxaloacetate. Reaction R00355 (CTHT_0031520, CTHT_0000600), as in step 2 of module M00170.
Step 4: Oxaloacetate => Phosphoenolpyruvate. ATP + Oxaloacetate <=> ADP + Phosphoenolpyruvate + CO2 (R00341, EC 4.1.1.49). Catalysed by phosphoenolpyruvate carboxykinase (ATP): CTHT_0044390.

## Further reactions
  Crotonoyl-CoA <=> (S)-3-Hydroxybutanoyl-CoA. (S)-3-Hydroxybutanoyl-CoA <=> Crotonoyl-CoA + H2O (R03026, EC 4.2.1.17). Catalysed by enoyl-CoA hydratase: CTHT_0070770.
  Acetoacetyl-CoA <=> Acetyl-CoA. 2 Acetyl-CoA <=> CoA + Acetoacetyl-CoA (R00238, EC 2.3.1.9). Catalysed by acetyl-CoA C-acetyltransferase: CTHT_0034340, CTHT_0054890.
  Pyruvate => Phosphoenolpyruvate. ATP + Pyruvate + H2O <=> AMP + Phosphoenolpyruvate + Orthophosphate (R00199, EC 2.7.9.2). Catalysed by pyruvate, water dikinase: CTHT_0010420.
  Pyruvate => Oxaloacetate. ATP + Pyruvate + HCO3- <=> ADP + Orthophosphate + Oxaloacetate (R00344, EC 6.4.1.1). Catalysed by pyruvate carboxylase: CTHT_0073000.
  Pyruvate <=> L-Alanine. L-Alanine + 2-Oxoglutarate <=> Pyruvate + L-Glutamate (R00258, EC 2.6.1.2). Catalysed by alanine transaminase: CTHT_0044020.
  Acetate <=> Acetyl phosphate. ATP + Acetate <=> ADP + Acetyl phosphate (R00315, EC 2.7.2.1). Catalysed by acetate kinase: CTHT_0010030.
  Acetate => Acetyl-CoA. ATP + Acetate + CoA <=> AMP + Diphosphate + Acetyl-CoA (R00235, EC 6.2.1.1). Catalysed by acetyl-CoA synthetase: CTHT_0004420.
  Glycerone => Glycerone phosphate. ATP + Glycerone <=> ADP + Glycerone phosphate (R01011, EC 2.7.1.29). Catalysed by triose/dihydroxyacetone kinase / FAD-AMP lyase (cyclizing): CTHT_0061350.
  (S)-Malate <=> Pyruvate + CO2. (S)-Malate + NADP+ <=> Pyruvate + CO2 + NADPH + H+ (R00216, EC 1.1.1.40). Catalysed by malate dehydrogenase (oxaloacetate-decarboxylating)(NADP+): CTHT_0062150.
  O-Acetyl-L-serine + Hydrogen sulfide => L-Cysteine. O-Acetyl-L-serine + Hydrogen sulfide <=> L-Cysteine + Acetate (R00897, EC 2.5.1.47). Catalysed by cysteine synthase: CTHT_0060870, CTHT_0069910; O-acetylhomoserine/O-acetylserine sulfhydrylase: CTHT_0008580.
  D-Ribose 5-phosphate <=> 5-Phospho-alpha-D-ribose 1-diphosphate. ATP + D-Ribose 5-phosphate <=> AMP + 5-Phospho-alpha-D-ribose 1-diphosphate (R01049, EC 2.7.6.1). Catalysed by ribose-phosphate pyrophosphokinase: CTHT_0004740, CTHT_0032280, CTHT_0035470, CTHT_0066300.
  2-Methylcitrate => (Z)-But-2-ene-1,2,3-tricarboxylate. 2-Methylcitrate <=> (Z)-But-2-ene-1,2,3-tricarboxylate + H2O (R04424, EC 4.2.1.79). Catalysed by 2-methylcitrate dehydratase: CTHT_0013170.
  Pyruvate => Acetyl-CoA. Pyruvate + CoA + NAD+ <=> Acetyl-CoA + CO2 + NADH + H+ (R00209, EC 1.2.1.104). Catalysed by pyruvate dehydrogenase E1 component subunit alpha: CTHT_0069820; pyruvate dehydrogenase E1 component subunit beta: CTHT_0006350; dihydrolipoyl dehydrogenase: CTHT_0048590; pyruvate dehydrogenase E2 component (dihydrolipoyllysine-residue acetyltransferase): CTHT_0032020.
  (S)-3-Hydroxybutanoyl-CoA <=> Acetoacetyl-CoA. (S)-3-Hydroxybutanoyl-CoA + NADP+ <=> Acetoacetyl-CoA + NADPH + H+ (R01976, EC 1.1.1.157). Catalysed by 3-hydroxybutyryl-CoA dehydrogenase: CTHT_0029120.
  2-Oxoglutarate => Succinyl-CoA. 2-Oxoglutarate + CoA + NAD+ <=> Succinyl-CoA + CO2 + NADH + H+ (R08549, EC 1.2.1.105). Catalysed by 2-oxoglutarate dehydrogenase E1 component: CTHT_0001270; dihydrolipoyl dehydrogenase: CTHT_0048590; 2-oxoglutarate dehydrogenase E2 component (dihydrolipoamide succinyltransferase): CTHT_0048180.
  alpha-D-Glucose 6-phosphate <=> beta-D-Fructose 6-phosphate (R02740, EC 5.3.1.9). Catalysed by glucose-6-phosphate isomerase: CTHT_0035120.
  L-Serine => Ammonia + Pyruvate. L-Serine <=> Pyruvate + Ammonia (R00220, EC 4.3.1.17, 4.3.1.19). Catalysed by threonine dehydratase: CTHT_0048140, CTHT_0051690; L-serine/L-threonine ammonia-lyase: CTHT_0061490.
  Formate => CO2. Formate + NAD+ <=> H+ + CO2 + NADH (R00519, EC 1.17.1.9). Catalysed by formate dehydrogenase: CTHT_0067590.
  D-Gluconic acid => 6-Phospho-D-gluconate. ATP + D-Gluconic acid <=> ADP + 6-Phospho-D-gluconate (R01737, EC 2.7.1.12). Catalysed by gluconokinase: CTHT_0009600.
  Formaldehyde => Formate. S-Formylglutathione + H2O <=> Formate + Glutathione (R00527, EC 3.1.2.12). Catalysed by S-formylglutathione hydrolase: CTHT_0070110.
  Formaldehyde => Formate. S-(Hydroxymethyl)glutathione + NAD+ <=> S-Formylglutathione + NADH + H+ (R06983, EC 1.1.1.284). Catalysed by S-(hydroxymethyl)glutathione dehydrogenase / alcohol dehydrogenase: CTHT_0052630.
  Formamide => Formate + Ammonia. Formamide + H2O <=> Formate + Ammonia (R00524, EC 3.5.1.49). Catalysed by formamidase: CTHT_0048880.
  D-Glucono-1,5-lactone => D-Gluconic acid. D-Glucono-1,5-lactone + H2O <=> D-Gluconic acid (R01519, EC 3.1.1.17). Catalysed by gluconolactonase: CTHT_0011110.

## Modules complete in this genome
  Serine biosynthesis, glycerate-3P => serine (M00020)
  Citrate cycle, first carbon oxidation, oxaloacetate => 2-oxoglutarate (M00010)
  Citrate cycle, second carbon oxidation, 2-oxoglutarate => oxaloacetate (M00011)
  Glyoxylate cycle (M00012)
  Glycolysis, core module involving three-carbon compounds (M00002)
  Pentose phosphate pathway (Pentose phosphate cycle) (M00004)
  PRPP biosynthesis, ribose-5P => PRPP (M00005)
  Pentose phosphate pathway, oxidative phase, glucose-6P => ribulose-5P (M00006)
  Glycolysis (Embden-Meyerhof pathway), glucose => pyruvate (M00001)
  Pentose phosphate pathway, non-oxidative phase, fructose-6P => ribose-5P (M00007)
  Citrate cycle (TCA cycle, Krebs cycle) (M00009)
  Glycine cleavage system (M00621)
  Pyruvate oxidation, pyruvate => acetyl-CoA (M00307)
